One subsystem of Terrisporobacter.1_gf (freiburgermsu/MSCommunity), a genome-scale metabolic model of an organism or community that the file does not name: 7 reactions and 8 genes.
The model file names no subsystems; reactions are grouped by the subsystem or pathway that their identifiers have in BiGG, VMH, KEGG or MetaCyc, so a group may be only a fragment of its pathway.

1. nitrous-oxide:NAD+ oxidoreductase, EC 1.7.1.14
   NADH [cytosol] + H+ [cytosol] + 2 NO [extracellular] → H2O [cytosol] + NAD [cytosol] + Nitrous oxide [extracellular]
   Genes: a039c1ac15b3f4bc5cf1db8a5f1cc0fd_1895

2. ammonium-hydroxide:NADP+ oxidoreductase, EC 1.6.6.-, 1.7.1.15, 1.7.1.4
   3 NADH + 5 H+ + Nitrite → 2 H2O + 3 NAD + NH3  (cytosol)
   Genes: a039c1ac15b3f4bc5cf1db8a5f1cc0fd_1067 and a039c1ac15b3f4bc5cf1db8a5f1cc0fd_871

3. carbonate hydro-lyase (carbon-dioxide-forming), EC 4.2.1.1
   H+ + H2CO3 ⇌ H2O + CO2  (cytosol)
   Genes: a039c1ac15b3f4bc5cf1db8a5f1cc0fd_2498

4. ammonia:NAD+ oxidoreductase, EC 1.7.1.10, 1.7.99.1
   H2O + NAD + NH3 ⇌ NADH + 2 H+ + Hydroxylamine  (cytosol)
   Genes: a039c1ac15b3f4bc5cf1db8a5f1cc0fd_481

5. reduced ferredoxin:dinitrogen oxidoreductase (ATP-hydrolysing), EC 1.18.6.1
   16 H2O + 16 ATP + N2 + 8 Reducedferredoxin → 16 ADP + 16 Phosphate + 2 NH3 + 6 H+ + 8 Oxidizedferredoxin + H2  (cytosol)
   Genes: a039c1ac15b3f4bc5cf1db8a5f1cc0fd_6029 and a039c1ac15b3f4bc5cf1db8a5f1cc0fd_5197 and a039c1ac15b3f4bc5cf1db8a5f1cc0fd_5956

6. Nitrite reductase (NAD(P)H), EC 1.7.1.4
   3 NADPH + 5 H+ + Nitrite → 2 H2O + 3 NADP + NH3  (cytosol)
   Genes: a039c1ac15b3f4bc5cf1db8a5f1cc0fd_1067 and a039c1ac15b3f4bc5cf1db8a5f1cc0fd_871

7. carbamate hydro-lyase, EC 3.5.1.110, 4.2.1.104
   2 H+ + Carbamate → CO2 + NH3  (cytosol)

Subsystem: Nitrogen metabolism